A KEGG organism pathway
Organism: Paenibacillus polymyxa Sb3-1 (Prokaryotes > Bacteria > Bacilli > Paenibacillus)
The steps and any description are KEGG's general ones. This genome's genes are matched to them by orthology.

## Reaction sequence 1
(1) D-Fructose 6-phosphate => D-Glucosamine 6-phosphate. L-Glutamine + D-Fructose 6-phosphate <=> L-Glutamate + D-Glucosamine 6-phosphate (R00768, EC 2.6.1.16). Catalysed by glutamine---fructose-6-phosphate transaminase (isomerizing): RE92_15145.
(2) D-Glucosamine 6-phosphate <=> alpha-D-Glucosamine 1-phosphate. alpha-D-Glucosamine 1-phosphate <=> D-Glucosamine 6-phosphate (R02060, EC 5.4.2.10). Catalysed by phosphoglucosamine mutase: RE92_15140.
(3) alpha-D-Glucosamine 1-phosphate => N-Acetyl-alpha-D-glucosamine 1-phosphate. Acetyl-CoA + alpha-D-Glucosamine 1-phosphate <=> CoA + N-Acetyl-alpha-D-glucosamine 1-phosphate (R05332, EC 2.3.1.157). Catalysed by bifunctional UDP-N-acetylglucosamine pyrophosphorylase / glucosamine-1-phosphate N-acetyltransferase: glmU (RE92_11510).
(4) N-Acetyl-alpha-D-glucosamine 1-phosphate => UDP-N-acetyl-alpha-D-glucosamine. UTP + N-Acetyl-alpha-D-glucosamine 1-phosphate <=> Diphosphate + UDP-N-acetyl-alpha-D-glucosamine (R00416, EC 2.7.7.23). Catalysed by bifunctional UDP-N-acetylglucosamine pyrophosphorylase / glucosamine-1-phosphate N-acetyltransferase: glmU.
(5) UDP-N-acetyl-alpha-D-glucosamine => UDP-N-acetyl-3-(1-carboxyvinyl)-D-glucosamine. Phosphoenolpyruvate + UDP-N-acetyl-alpha-D-glucosamine <=> UDP-N-acetyl-3-(1-carboxyvinyl)-D-glucosamine + Orthophosphate (R00660, EC 2.5.1.7). Catalysed by UDP-N-acetylglucosamine 1-carboxyvinyltransferase: RE92_11005, RE92_14030, RE92_20500.
(6) UDP-N-acetyl-3-(1-carboxyvinyl)-D-glucosamine => UDP-N-acetylmuramate. UDP-N-acetylmuramate + NAD+ <=> UDP-N-acetyl-3-(1-carboxyvinyl)-D-glucosamine + NADH + H+ (R03191, EC 1.3.1.98). Catalysed by UDP-N-acetylmuramate dehydrogenase: RE92_20495. Alternatively: UDP-N-acetylmuramate + NADP+ <=> UDP-N-acetyl-3-(1-carboxyvinyl)-D-glucosamine + NADPH + H+ (R03192, EC 1.3.1.98). Catalysed by UDP-N-acetylmuramate dehydrogenase: RE92_20495.

## Reaction sequence 2
(1) alpha-D-Glucose => alpha-D-Glucose 6-phosphate. ATP + alpha-D-Glucose <=> ADP + alpha-D-Glucose 6-phosphate (R01786, EC 2.7.1.2). Catalysed by glucokinase: RE92_09995, RE92_10805.
(2) alpha-D-Glucose 6-phosphate <=> D-Glucose 1-phosphate. D-Glucose 1-phosphate <=> alpha-D-Glucose 6-phosphate (R00959, EC 5.4.2.2). Catalysed by phosphoglucomutase: RE92_14075.
(3) D-Glucose 1-phosphate <=> UDP-glucose. UTP + D-Glucose 1-phosphate <=> Diphosphate + UDP-glucose (R00289, EC 2.7.7.9). Catalysed by UTP--glucose-1-phosphate uridylyltransferase: RE92_06080, RE92_10095, RE92_14515.

## Reaction sequence 3
(1) alpha-D-Galactose => alpha-D-Galactose 1-phosphate. ATP + alpha-D-Galactose <=> ADP + alpha-D-Galactose 1-phosphate (R01092, EC 2.7.1.6). Catalysed by galactokinase: RE92_06600, RE92_18325.
(2) alpha-D-Galactose 1-phosphate <=> UDP-alpha-D-galactose. UDP-glucose + alpha-D-Galactose 1-phosphate <=> D-Glucose 1-phosphate + UDP-alpha-D-galactose (R00955, EC 2.7.7.12). Catalysed by UDPglucose--hexose-1-phosphate uridylyltransferase: RE92_18335.

## Reaction sequence 4 (genes listed for only part of it)
(1) D-Fructose 6-phosphate <=> D-Mannose 6-phosphate. D-Mannose 6-phosphate <=> D-Fructose 6-phosphate (R00772, EC 5.3.1.8). Catalysed by mannose-6-phosphate isomerase: RE92_04900.
(2) D-Mannose 6-phosphate <=> D-Mannose 1-phosphate. Reaction R01818. No gene is listed for this step.
(3) D-Mannose 1-phosphate <=> GDP-mannose. GTP + D-Mannose 1-phosphate <=> Diphosphate + GDP-mannose (R00885, EC 2.7.7.13). Catalysed by mannose-1-phosphate guanylyltransferase: RE92_00840, RE92_06020, RE92_17620.

## Further reactions
  UDP-glucose => UDP-glucuronate. UDP-glucose + H2O + 2 NAD+ <=> UDP-glucuronate + 2 NADH + 2 H+ (R00286, EC 1.1.1.22). Catalysed by UDPglucose 6-dehydrogenase: RE92_05945, RE92_06025.
  UDP-glucose <=> UDP-alpha-D-galactose (R00291, EC 5.1.3.2). Catalysed by UDP-glucose 4-epimerase: RE92_17105, RE92_18330.
  D-Glucosamine 6-phosphate => D-Fructose 6-phosphate. D-Glucosamine 6-phosphate + H2O <=> D-Fructose 6-phosphate + Ammonia (R00765, EC 3.5.99.6). Catalysed by glucosamine-6-phosphate deaminase: RE92_17215.
  UDP-N-acetyl-alpha-D-glucosamine <=> UDP-N-acetyl-D-mannosamine (R00420, EC 5.1.3.14). Catalysed by UDP-N-acetylglucosamine 2-epimerase (non-hydrolysing): RE92_13970, RE92_17060.
  N-Acetyl-D-mannosamine 6-phosphate <=> N-Acetyl-D-glucosamine 6-phosphate. N-Acetyl-D-glucosamine 6-phosphate <=> N-Acetyl-D-mannosamine 6-phosphate (R02087, EC 5.1.3.9). Catalysed by N-acylglucosamine-6-phosphate 2-epimerase: RE92_10005.
  N-Acetyl-D-glucosamine 6-phosphate => D-Glucosamine 6-phosphate. N-Acetyl-D-glucosamine 6-phosphate + H2O <=> D-Glucosamine 6-phosphate + Acetate (R02059, EC 3.5.1.25). Catalysed by N-acetylglucosamine-6-phosphate deacetylase: RE92_17210.
  N-Acetyl-D-glucosamine => N-Acetyl-D-glucosamine 6-phosphate. Protein N(pi)-phospho-L-histidine + N-Acetyl-D-glucosamine <=> Protein histidine + N-Acetyl-D-glucosamine 6-phosphate (R05199, EC 2.7.1.193). Catalysed by sugar PTS system EIIA component: RE92_11145; N-acetylglucosamine PTS system EIICBA or EIICB component: RE92_17675.
  Chitosan => D-Glucosaminide. Chitosan + H2O <=> D-Glucosaminide + Chitosan (R02833, EC 3.2.1.132). Catalysed by chitosanase: RE92_19075.
  N-Acetylmuramate => N-Acetylmuramic acid 6-phosphate. N-Acetylmuramate + Protein N(pi)-phospho-L-histidine <=> N-Acetylmuramic acid 6-phosphate + Protein histidine (R08559, EC 2.7.1.192). Catalysed by sugar PTS system EIIA component: RE92_11145.
  alpha-D-Glucose 6-phosphate <=> beta-D-Fructose 6-phosphate (R02740, EC 5.3.1.9). Catalysed by glucose-6-phosphate isomerase: RE92_05315.
  alpha-D-Glucose 6-phosphate <=> D-Fructose 6-phosphate (R13199, EC 5.3.1.9). Catalysed by glucose-6-phosphate isomerase: RE92_05315.
  D-Glucose 1-phosphate <=> ADP-glucose. ATP + D-Glucose 1-phosphate <=> Diphosphate + ADP-glucose (R00948, EC 2.7.7.27). Catalysed by glucose-1-phosphate adenylyltransferase: RE92_01600, glgC (RE92_01605), glgC (RE92_23335).
  D-Glucose 1-phosphate => dTDP-glucose. dTTP + D-Glucose 1-phosphate <=> Diphosphate + dTDP-glucose (R02328, EC 2.7.7.24). Catalysed by glucose-1-phosphate thymidylyltransferase: RE92_14565, RE92_17020.
  1,4-beta-D-Xylan => D-Xylose. D-Xylose + 1,4-beta-D-Xylan <=> 1,4-beta-D-Xylan + H2O (R01433, EC 3.2.1.37). Catalysed by xylan 1,4-beta-xylosidase: RE92_12965, RE92_20690; xylan 1,4-beta-xylosidase: RE92_12825.
  Arabinan => L-Arabinose. Arabinan + H2O <=> Arabinan + L-Arabinose (R01762, EC 3.2.1.55). Catalysed by alpha-L-arabinofuranosidase: RE92_10120, RE92_21425; arabinoxylan arabinofuranohydrolase: RE92_24360.
  D-Mannose => D-Mannose 6-phosphate. Protein N(pi)-phospho-L-histidine + D-Mannose <=> Protein histidine + D-Mannose 6-phosphate (R02630, EC 2.7.1.191). Catalysed by mannose PTS system EIIA component: RE92_09495; mannose PTS system EIIAB component: RE92_09490; mannose PTS system EIIC component: RE92_09485; mannose PTS system EIID component: RE92_09480.
  D-Fructose => D-Fructose 6-phosphate. ATP + D-Fructose <=> ADP + D-Fructose 6-phosphate (R00760, EC 2.7.1.4). Catalysed by fructokinase: RE92_04660.
  D-Glucose => alpha-D-Glucose 6-phosphate. Protein N(pi)-phospho-L-histidine + D-Glucose <=> Protein histidine + alpha-D-Glucose 6-phosphate (R02738, EC 2.7.1.199). Catalysed by sugar PTS system EIIA component: RE92_11145; glucose PTS system EIICBA or EIICB component: RE92_18360, RE92_21070.

Name of this pathway: Amino sugar and nucleotide sugar metabolism - Paenibacillus polymyxa Sb3-1
KEGG pathway ppoy00520
Class: Metabolism > Glycan biosynthesis and metabolism

## Modules complete in this genome
  UDP-Glc biosynthesis, Glc => UDP-Glc (M00549)
  UDP-Gal biosynthesis, Gal => UDP-Gal (M00554)
  UDP-GlcNAc biosynthesis, prokaryotes, Fru-6P => UDP-GlcNAc (M00909)
  UDP-MurNAc biosynthesis, Fru-6P => UDP-MurNAc (M00995)
